Lactobacillus rhamnosus strain 24 (Tjmoutinho/Lactobacillus): Glycine, serine and threonine metabolism
Organism: Lacticaseibacillus rhamnosus
21 reactions and 22 genes.
The model file names no subsystems; reactions are grouped by the subsystem or pathway that their identifiers have in BiGG, VMH, KEGG or MetaCyc, so a group may be only a fragment of its pathway.

reaction | equation | compartment | EC | gene rule | PMID
rxn00337_c: ATP:L-aspartate 4-phosphotransferase | ATP + L-Aspartate <-> ADP + 4-Phospho-L-aspartate | cytosol | 2.7.2.4 | 47715__SBML_DOTCSBML_DOT__peg_._1002 or 47715__SBML_DOTCSBML_DOT__peg_._738 | -
rxn01643_c: L-Aspartate-4-semialdehyde:NADP+ oxidoreductase (phosphorylating) | NADPH + H+ + 4-Phospho-L-aspartate -> NADP + Phosphate + L-Aspartate4-semialdehyde | cytosol | 1.2.1.11 | 47715__SBML_DOTCSBML_DOT__peg_._1000 or 47715__SBML_DOTCSBML_DOT__peg_._1000 | -
rxn01301_c: L-Homoserine:NAD+ oxidoreductase | NAD + L-Homoserine <-> NADH + H+ + L-Aspartate4-semialdehyde | cytosol | 1.1.1.3 | 47715__SBML_DOTCSBML_DOT__peg_._737 or 47715__SBML_DOTCSBML_DOT__peg_._737 | -
rxn01302_c: L-Homoserine:NADP+ oxidoreductase | NADP + L-Homoserine <-> NADPH + H+ + L-Aspartate4-semialdehyde | cytosol | 1.1.1.3 | 47715__SBML_DOTCSBML_DOT__peg_._737 or 47715__SBML_DOTCSBML_DOT__peg_._737 | -
rxn01102_c: ATP:(R)-glycerate 3-phosphotransferase | ATP + Glycerate <-> ADP + H+ + 3-Phosphoglycerate | cytosol | 2.7.1.31 | 47715__SBML_DOTCSBML_DOT__peg_._346 | -
rxn01101_c: 3-Phospho-D-glycerate:NAD+ 2-oxidoreductase | NAD + 3-Phosphoglycerate <-> NADH + H+ + 3-Phosphonooxypyruvate | cytosol | 1.1.1.95 | 47715__SBML_DOTCSBML_DOT__peg_._190 | -
rxn01013_c: D-Glycerate:NADP+ 2-oxidoreductase | NADP + Glycerate <-> NADPH + H+ + Hydroxypyruvate | cytosol | 1.1.1.79, 1.1.1.81 | 47715__SBML_DOTCSBML_DOT__peg_._911 or 47715__SBML_DOTCSBML_DOT__peg_._911 | -
rxn01011_c: D-Glycerate:NAD+ 2-oxidoreductase | NAD + Glycerate <-> NADH + H+ + Hydroxypyruvate | cytosol | 1.1.1.26, 1.1.1.29, 1.1.1.81 | 47715__SBML_DOTCSBML_DOT__peg_._911 or 47715__SBML_DOTCSBML_DOT__peg_._911 or 47715__SBML_DOTCSBML_DOT__peg_._911 | -
rxn01300_c: ATP:L-homoserine O-phosphotransferase | ATP + L-Homoserine <-> ADP + H+ + O-Phospho-L-homoserine | cytosol | 2.7.1.39 | 47715__SBML_DOTCSBML_DOT__peg_._735 | -
rxn01069_c: O-phospho-L-homoserine phosphate-lyase (adding water;L-threonine-forming) | H2O + O-Phospho-L-homoserine -> Phosphate + L-Threonine | cytosol | 4.2.3.1, 4.2.99.2 | 47715__SBML_DOTCSBML_DOT__peg_._736 | -
rxn12191_c: rxn12191 | NADP + Choline <-> NADPH + H+ + Betaine aldehyde | cytosol | 1.1.1.-, 1.1.1.1 | 47715__SBML_DOTCSBML_DOT__peg_._1940 or 47715__SBML_DOTCSBML_DOT__peg_._1974 | -
rxn10770_c: choline dehydrogenase | NAD + Choline <-> NADH + H+ + Betaine aldehyde | cytosol | 1.1.1.1 | 47715__SBML_DOTCSBML_DOT__peg_._1940 or 47715__SBML_DOTCSBML_DOT__peg_._1974 | -
rxn00742_c: L-cystathionine cysteine-lyase (deaminating; 2-oxobutanoate-forming) | H2O + Cystathionine -> NH3 + L-Cysteine + 2-Oxobutyrate | cytosol | 4.4.1.1 | 47715__SBML_DOTCSBML_DOT__peg_._2892 or 47715__SBML_DOTCSBML_DOT__peg_._325 | -
rxn05909_c: L-serine hydro-lyase (adding hydrogen sulfide, L-cysteine-forming) | L-Serine + H+ + H2S <-> H2O + L-Cysteine | cytosol | 4.2.1.22 | 47715__SBML_DOTCSBML_DOT__peg_._2893 | -
rxn00270_c: S-Adenosyl-L-methionine:glycine N-methyltransferase | S-Adenosyl-homocysteine + H+ + Sarcosine -> S-Adenosyl-L-methionine + Glycine | cytosol | 2.1.1.156, 2.1.1.162, 2.1.1.20 | - | -
rxn00692_c: 5,10-Methylenetetrahydrofolate:glycine hydroxymethyltransferase | H2O + Glycine + 5-10-Methylenetetrahydrofolate <-> L-Serine + Tetrahydrofolate | cytosol | 2.1.2.1 | 47715__SBML_DOTCSBML_DOT__peg_._1498 | -
rxn00165_c: L-serine ammonia-lyase | L-Serine -> NH3 + Pyruvate | cytosol | 4.2.1.13, 4.3.1.17, 4.3.1.19 | 47715__SBML_DOTCSBML_DOT__peg_._1544 and 47715__SBML_DOTCSBML_DOT__peg_._1545 | -
rxn01964_c: L-serine hydro-lyase [adding 1-C-(indol-3-yl)glycerol 3-phosphate; L-tryptophan and glyceraldehyde-3-phosphate-forming] | L-Serine + Indoleglycerol phosphate -> H2O + L-Tryptophan + Glyceraldehyde3-phosphate | cytosol | 4.2.1.20 | 47715__SBML_DOTCSBML_DOT__peg_._1019 and 47715__SBML_DOTCSBML_DOT__peg_._1020 | -
rxn06600_c: S-aminomethyldihydrolipoylprotein:(6S)-tetrahydrofolate aminomethyltransferase (ammonia-forming) | Tetrahydrofolate + S-Aminomethyldihydrolipoylprotein -> NH3 + 5-10-Methylenetetrahydrofolate + Dihydrolipolprotein | cytosol | 2.1.2.10 | 47715__SBML_DOTCSBML_DOT__peg_._1516 or 47715__SBML_DOTCSBML_DOT__peg_._1305 | -
rxn06493_c: dihydrolipoylprotein:NAD+ oxidoreductase | NAD + Dihydrolipolprotein <-> NADH + H+ + Lipoylprotein | cytosol | 1.8.1.4 | 47715__SBML_DOTCSBML_DOT__peg_._1516 or 47715__SBML_DOTCSBML_DOT__peg_._1516 | -
rxn00404_c: L-Arginine:glycine amidinotransferase | Glycine + L-Arginine <-> Ornithine + Glycocyamine | cytosol | 2.1.4.1 | 47715__SBML_DOTCSBML_DOT__peg_._2615 | -